Cell wall biosynthesis in Bacillus atrophaeus ATCC 9372 2
Subsystem of AGORA2 Bacillus atrophaeus ATCC 9372 2, a genome-scale metabolic model of Bacillus atrophaeus ATCC 9372 2, version 2.01. It holds 78 reactions and 55 genes.

- CMP + 2 H+ + Plasmenylethanolamine <-> 1-Alkenyl-2-acylglycerol + CDP-ethanolamine(1-) in the cytosol. R07384, encoded by BATR722_RS02550 or WP_003329057.1.
- N-Acetyl-beta-D-mannosaminyl-1,4-N-acetyl-D- glucosaminyldiphosphoundecaprenol + 45 CDPglycerol <-> 45 CMP + 45 H+ + Prenol-45n teichoic acid in the cytosol. CDP-glycerol polyglycerophosphate glycerophosphotransferase, encoded by (BATR722_RS05015 or BATR722_RS06125 or BATR722_RS05020 or BATR722_RS06135) and BATR722_RS05035.
- 45 D-alanine + 45 ATP + Prenol-45n teichoic acid -> 45 AMP + 45 H2O + 45 Diphosphate + Prenol-45n teichoic acid-alanine substituted in the cytosol. D-alanine-polyphosphoribitol ligase, encoded by BATR722_RS00100 and BATR722_RS00105 and (WP_003326358.1 or BATR722_RS00095) and BATR722_RS00090.
- Peptidoglycan polymer (n-1 subunits) + Prenol-45n teichoic acid-alanine substituted <-> glycerol teichoic acid (n=45), linked, D-ala substituted + Undecaprenyl phosphate in the cytosol. Teichoic acid D-alanine substituted export, encoded by (BATR722_RS06115 or BATR722_RS05005) and BATR722_RS05010.
- UDP-N-acetyl-alpha-D-glucosamine(2-) + Undecaprenyl phosphate -> UMP + Undecaprenyl diphospho N-acetyl-glucosamine in the cytosol. UDP-N-acetylglucosamine:undecaprenylphosphate N-acetylglucosamine -1-phosphate transferase (EC 2.7.8.33), encoded by BATR722_RS04925.
- H2O + 30 UDP-N-acetyl-D-galactosamine(2-) + 30 UDPglucose <-> minor teichoic acid (acetylgalactosamine glucose phosphate, n=30) + 30 UDP + 30 UMP in the cytosol. Minor teichoic acid synthesis (n=30), no gene assigned.
- 45 UDP-N-acetyl-D-galactosamine(2-) + 45 UDP-D-glucuronate <-> 45 H+ + teichuronic acid (GlcA + GalNac, 45 repeating unit) + 45 UDP + 45 UMP in the cytosol. teichuronic acid n=45 unlinked GalNAc-GlcA repeated, encoded by BATR722_RS04930 and BATR722_RS04955 and BATR722_RS04940 and BATR722_RS04935 and BATR722_RS04960 and BATR722_RS04945.
- UDP-N-acetylmuramoyl-L-alanyl-gamma-D-glutamyl-L-lysyl-D-alanyl-D-alanine + Undecaprenyl phosphate -> Undecaprenyl-diphospho-N-acetylmuramoyl-L-alanyl-gamma-D-glutamyl-L-lysyl-D-alanyl-D-alanine + UMP in the cytosol. phospho-N-acetylmuramoyl-pentapeptide-transferase (gamma-glutamate) (EC 2.7.8.13), encoded by WP_003329057.1 or BATR722_RS02550.
- Undecaprenyl-diphospho-N-acetylmuramoyl-L-alanyl-gamma-D-glutamyl-L-lysyl-D-alanyl-D-alanine + UDP-N-acetyl-alpha-D-glucosamine(2-) -> H+ + Undecaprenyl-diphospho-N-acetylmuramoyl-(N-acetylglucosamine)-L-alanyl-gamma-D-glutamyl-L-lysyl-D-alanyl-D-alanine + UDP in the cytosol. UDP-N-acetylglucosamine-N-acetylmuramyl-(pentapeptide)pyrophosphoryl-undecaprenol N-acetylglucosamine transferase (EC 2.4.1.227), encoded by WP_003329051.1 or BATR722_RS02535.
- ATP + Ammonium + Undecaprenyl-diphospho-N-acetylmuramoyl-(N-acetylglucosamine)-L-alanyl-gamma-D-glutamyl-L-lysyl-D-alanyl-D-alanine -> ADP + H+ + phosphate + Undecaprenyl-diphospho-N-acetylmuramoyl-(N-acetylglucosamine)-L-alanyl-D-isoglutaminyl-L-lysyl-D-alanyl-D-alanine in the cytosol. glutamine synthetase (uaaGgla) (EC 6.3.1.2), encoded by BATR722_RS01415.
- Undecaprenyl phosphate + UDP-N-acetylmuramoyl-L-alanyl-D-glutamyl-meso-2,6-diaminopimeloyl-D-alanyl-D-alanine -> Undecaprenyl-diphospho-N-acetylmuramoyl-L-alanyl-D-glutamyl-meso-2,6-diaminopimeloyl-D-alanyl-D-alanine + UMP in the cytosol. phospho-N-acetylmuramoyl-pentapeptide-transferase (meso-2,6-diaminopimelate) (EC 2.7.8.13), encoded by WP_003329057.1 or BATR722_RS02550.
- UDP-N-acetyl-alpha-D-glucosamine(2-) + Undecaprenyl-diphospho-N-acetylmuramoyl-L-alanyl-D-glutamyl-meso-2,6-diaminopimeloyl-D-alanyl-D-alanine -> H+ + Undecaprenyl-diphospho-N-acetylmuramoyl-(N-acetylglucosamine)-L-ala-D-glu-meso-2,6-diaminopimeloyl-D-ala-D-ala + UDP in the cytosol. UDP-N-acetylglucosamine-N-acetylmuramyl-(pentapeptide)pyrophosphoryl-undecaprenol N-acetylglucosamine transferase (EC 2.4.1.227), encoded by WP_003329051.1 or BATR722_RS02535.
- ATP + Ammonium + Undecaprenyl-diphospho-N-acetylmuramoyl-(N-acetylglucosamine)-L-ala-D-glu-meso-2,6-diaminopimeloyl-D-ala-D-ala -> ADP + H+ + phosphate + Undecaprenyl-diphospho-N-acetylmuramoyl-(N-acetylglucosamine)-L-alanyl-D-glutaminyl-meso-2,6-diaminopimeloyl-D-alanyl-D-alanine in the cytosol. glutamine synthetase (uaagmda) (EC 6.3.1.2), encoded by BATR722_RS01415.
- Peptidoglycan polymer (n-1 subunits) + H+ + Undecaprenyl-diphospho-N-acetylmuramoyl-(N-acetylglucosamine)-L-ala-D-glu-meso-2,6-diaminopimeloyl-D-ala-D-ala -> Peptidoglycan polymer (n subunits) + CO2 + Undecaprenyl diphosphate in the cytosol. Peptidoglycan subunit synthesis, encoded by BATR722_RS07115 or BATR722_RS00575 or BATR722_RS12865 or BATR722_RS18175.
- H2O + Undecaprenyl diphosphate -> H+ + phosphate + Undecaprenyl phosphate in the cytosol. undecaprenyl-diphosphatase (EC 3.6.1.27), encoded by WP_013390637.1 or AAHT65_RS04095 or BATR722_RS12665.
- Peptidoglycan polymer (n-1 subunits) + Prenol-45n teichoic acid-glucose substituted <-> glycerol teichoic acid (n=45), linked, glucose substituted + Undecaprenyl phosphate in the cytosol. Teichoic acid glucose substituted export, encoded by (BATR722_RS05005 or BATR722_RS06115) and BATR722_RS05010.
- Peptidoglycan polymer (n-1 subunits) + Prenol-45n teichoic acid <-> glycerol teichoic acid (n=45), linked, unsubstituted + Undecaprenyl phosphate in the cytosol. Teichoic acid unsubstituted export, encoded by (BATR722_RS06115 or BATR722_RS05005) and BATR722_RS05010.
- Prenol-45n teichoic acid + 45 UDPglucose <-> 45 H+ + Prenol-45n teichoic acid-glucose substituted + 45 UDP in the cytosol. Polyglycerol-phosphate alpha-glucosyltransferase, no gene assigned.
- Ethanolamine -> Acetaldehyde + Ammonium in the cytosol. Ethanolamine ammonia-lyase (EC 4.3.1.7), encoded by BATR722_RS09860 or WP_003328473.1.
- Ethanolamine + phosphate -> (2-Aminoethyl)phosphonate + Hydrogen peroxide in the cytosol. Ethanolamine phosphorylase (EC 4.99.1.-), encoded by WP_003329007.1.
- Acetyl-CoA + D-Glucosamine 1-phosphate -> N-Acetyl-D-glucosamine 1-phosphate + CoA + H+ in the cytosol. glucosamine-1-phosphate N-acetyltransferase (EC 2.3.1.157), encoded by 723892.3.1210_5_4.peg.
- ATP + Ammonium + Undecaprenyl-diphospho-N-acetylmuramoyl-(N-acetylglucosamine)-L-alanyl-D-glutamyl-L-lysyl-D-alanyl-D-alanine -> ADP + H+ + phosphate + Undecaprenyl-diphospho-N-acetylmuramoyl-(N-acetylglucosamine)-L-alanyl-D-glutaminyl-L-lysyl-D-alanyl-D-alanine in the cytosol. glutamine synthetase (uaaAgld) (EC 6.3.1.2), encoded by BATR722_RS01415.
- Glycerol 3-phosphate + fa6coa,Iso-C16:0 CoA Isohexadecanoyl-CoA <-> 1-hexadecanoyl-sn-glycerol 3-phosphate + CoA in the cytosol. Hexadecanoyl(palmitoyl)-glycerol-3-phosphate O-acyltransferase, encoded by plsY or (BATR722_RS03410 and BATR722_RS02200).
- 1,2-Diisoheptadecanoyl-sn-glycerol + UDPglucose <-> H+ + Monoglucosyl-1,2 diisoheptadecanoylglycerol + UDP in the cytosol. isoheptadecanoyl-UDP-glucosyltransferase (monoglucosyl), encoded by BATR722_RS11075 or BATR722_RS19775.
- Monoglucosyl-1,2 diisoheptadecanoylglycerol + UDPglucose <-> Diglucosyl-1,2 diisoheptadecanoylglycerol + H+ + UDP in the cytosol. isoheptadecanoyl-UDP-glucosyltransferase (diglucosyl), encoded by BATR722_RS11075 or BATR722_RS19775.
- 24 CDPglycerol + Diglucosyl-1,2 diisoheptadecanoylglycerol <-> 24 CMP + 24 H+ + Isoheptadecanoyllipoteichoic acid (n=24), linked, unsubstituted in the cytosol. isoheptadecanoyl-lipoteichoic acid synthesis (n=24), linked, unsubstituted (EC 2.7.8.12), encoded by BATR722_RS06125 or BATR722_RS05020 or BATR722_RS06135 or BATR722_RS05015.
- 24 D-alanine + 24 ATP + Isoheptadecanoyllipoteichoic acid (n=24), linked, unsubstituted -> 24 AMP + 24 H2O + Isoheptadecanoyllipoteichoic acid (n=24), linked, D-alanine substituted + 24 Diphosphate in the cytosol. Isoheptadecanoyl-lipoteichoic acid synthesis n=24 unlinked D-alanine substituted, encoded by BATR722_RS00090.
- Isoheptadecanoyllipoteichoic acid (n=24), linked, unsubstituted + 24 UDP-N-acetyl-alpha-D-glucosamine(2-) <-> 24 H+ + Isoheptadecanoyllipoteichoic acid (n=24), linked, N-acetyl-D-glucosamine + 24 UDP in the cytosol. isoheptadecanoyl-lipoteichoic acid synthesis (n=24), linked, N-acetylglucosamine substituted (EC 2.7.8.-), encoded by BATR722_RS04925.
- 1,2-Diisopentadecanoyl-sn-glycerol + UDPglucose <-> H+ + Monoglucosyl-1,2 diisopentadecanoylglycerol + UDP in the cytosol. isopentadecanoyl-UDP-glucosyltransferase (monoglucosyl), encoded by BATR722_RS11075 or BATR722_RS19775.
- Monoglucosyl-1,2 diisopentadecanoylglycerol + UDPglucose <-> Diglucosyl-1,2 diisopentadecanoylglycerol + H+ + UDP in the cytosol. isopentadecanoyl-UDP-glucosyltransferase (diglucosyl), encoded by BATR722_RS19775 or BATR722_RS11075.
- 24 CDPglycerol + Diglucosyl-1,2 diisopentadecanoylglycerol <-> 24 CMP + 24 H+ + Isopentadecanoyllipoteichoic acid (n=24), linked, unsubstituted in the cytosol. isopentadecanoyl-lipoteichoic acid synthesis (n=24), linked, unsubstituted (EC 2.7.8.12), encoded by BATR722_RS05015 or BATR722_RS06135 or BATR722_RS06125 or BATR722_RS05020.
- 24 D-alanine + 24 ATP + Isopentadecanoyllipoteichoic acid (n=24), linked, unsubstituted -> 24 AMP + 24 H2O + Isopentadecanoyllipoteichoic acid (n=24), linked, D-alanine substituted + 24 Diphosphate in the cytosol. Isopentadecanoyl-lipoteichoic acid synthesis n=24 unlinked D-alanine substituted, encoded by BATR722_RS00090.
- Isopentadecanoyllipoteichoic acid (n=24), linked, unsubstituted + 24 UDP-N-acetyl-alpha-D-glucosamine(2-) <-> 24 H+ + Isopentadecanoyllipoteichoic acid (n=24), linked, N-acetyl-D-glucosamine + 24 UDP in the cytosol. isopentadecanoyl-lipoteichoic acid synthesis (n=24), linked, N-acetylglucosamine substituted (EC 2.7.8.-), encoded by BATR722_RS04925.
- 1,2-Diisotetradecanoyl-sn-glycerol + UDPglucose <-> H+ + Monoglucosyl-1,2 diisotetradecanoylglycerol + UDP in the cytosol. isotetradecanoyl-UDP-glucosyltransferase (monoglucosyl), encoded by BATR722_RS11075 or BATR722_RS19775.
- Monoglucosyl-1,2 diisotetradecanoylglycerol + UDPglucose <-> Diglucosyl-1,2 diisotetradecanoylglycerol + H+ + UDP in the cytosol. isotetradecanoyl-UDP-glucosyltransferase (diglucosyl), encoded by BATR722_RS11075 or BATR722_RS19775.
- 24 CDPglycerol + Diglucosyl-1,2 diisotetradecanoylglycerol <-> 24 CMP + 24 H+ + Isotetradecanoyllipoteichoic acid (n=24), linked, unsubstituted in the cytosol. isotetradecanoyl-lipoteichoic acid synthesis (n=24), linked, unsubstituted (EC 2.7.8.12), encoded by BATR722_RS06135 or BATR722_RS06125 or BATR722_RS05020 or BATR722_RS05015.
- 24 D-alanine + 24 ATP + Isotetradecanoyllipoteichoic acid (n=24), linked, unsubstituted -> 24 AMP + 24 H2O + Isotetradecanoyllipoteichoic acid (n=24), linked, D-alanine substituted + 24 Diphosphate in the cytosol. Isotetradecanoyl-lipoteichoic acid synthesis n=24 unlinked D-alanine substituted, encoded by BATR722_RS00090.
- Isotetradecanoyllipoteichoic acid (n=24), linked, unsubstituted + 24 UDP-N-acetyl-alpha-D-glucosamine(2-) <-> 24 H+ + Isotetradecanoyllipoteichoic acid (n=24), linked, N-acetyl-D-glucosamine + 24 UDP in the cytosol. isotetradecanoyl-lipoteichoic acid synthesis (n=24), linked, N-acetylglucosamine substituted (EC 2.7.8.-), encoded by BATR722_RS04925.
- 1,2-Diisohexadecanoyl-sn-glycerol + UDPglucose <-> H+ + Monoglucosyl-1,2 diisohexadecanoylglycerol + UDP in the cytosol. isohexadecanoyl-UDP-glucosyltransferase (monoglucosyl), encoded by BATR722_RS11075 or BATR722_RS19775.
- Monoglucosyl-1,2 diisohexadecanoylglycerol + UDPglucose <-> Diglucosyl-1,2 diisohexadecanoylglycerol + H+ + UDP in the cytosol. isohexadecanoyl-UDP-glucosyltransferase (diglucosyl), encoded by BATR722_RS19775 or BATR722_RS11075.
- 24 CDPglycerol + Diglucosyl-1,2 diisohexadecanoylglycerol <-> 24 CMP + 24 H+ + Isohexadecanoyllipoteichoic acid (n=24), linked, unsubstituted in the cytosol. isohexadecanoyl-lipoteichoic acid synthesis (n=24), linked, unsubstituted (EC 2.7.8.12), encoded by BATR722_RS05015 or BATR722_RS05020 or BATR722_RS06125 or BATR722_RS06135.
- 24 D-alanine + 24 ATP + Isohexadecanoyllipoteichoic acid (n=24), linked, unsubstituted -> 24 AMP + 24 H2O + Isohexadecanoyllipoteichoic acid (n=24), linked, D-alanine substituted + 24 Diphosphate in the cytosol. Isohexadecanoyl-lipoteichoic acid synthesis n=24 unlinked D-alanine substituted, encoded by BATR722_RS00090.
- Isohexadecanoyllipoteichoic acid (n=24), linked, unsubstituted + 24 UDP-N-acetyl-alpha-D-glucosamine(2-) <-> 24 H+ + Isohexadecanoyllipoteichoic acid (n=24), linked, N-acetyl-D-glucosamine + 24 UDP in the cytosol. isohexadecanoyl-lipoteichoic acid synthesis (n=24), linked, N-acetylglucosamine substituted (EC 2.7.8.-), encoded by BATR722_RS04925.
- 1,2-Diacyl-sn-glycerol (ditetradecanoyl, n-C14:0) + UDPglucose <-> H+ + Monoglucosyl-1,2 dimyristoylglycerol + UDP in the cytosol. Myristoyl-UDP-glucosyltransferase monoglucosyl, encoded by BATR722_RS11075 or BATR722_RS19775.
- Monoglucosyl-1,2 dimyristoylglycerol + UDPglucose <-> Diglucosyl-1,2 dimyristoylglycerol + H+ + UDP in the cytosol. Myristoyl-UDP-glucosyltransferase diglucosyl, encoded by BATR722_RS11075 or BATR722_RS19775.
- 24 CDPglycerol + Diglucosyl-1,2 dimyristoylglycerol <-> 24 CMP + 24 H+ + Myristoyllipoteichoic acid (n=24), linked, unsubstituted in the cytosol. myristoyl-lipoteichoic acid synthesis (n=24), linked, unsubstituted (EC 2.7.8.12), encoded by BATR722_RS05015 or BATR722_RS06135 or BATR722_RS05020 or BATR722_RS06125.
- 24 D-alanine + 24 ATP + Myristoyllipoteichoic acid (n=24), linked, unsubstituted -> 24 AMP + 24 H2O + Myristoyllipoteichoic acid (n=24), linked, D-alanine substituted + 24 Diphosphate in the cytosol. Myristoyl-lipoteichoic acid synthesis n=24 unlinked D-alanine substituted, encoded by BATR722_RS00090.
- Myristoyllipoteichoic acid (n=24), linked, unsubstituted + 24 UDP-N-acetyl-alpha-D-glucosamine(2-) <-> 24 H+ + Myristoyllipoteichoic acid (n=24), linked, N-acetyl-D-glucosamine + 24 UDP in the cytosol. myristoyl-lipoteichoic acid synthesis (n=24), linked, N-acetylglucosamine substituted (EC 2.7.8.-), encoded by BATR722_RS04925.
- dTDP-4-oxo-2,6-dideoxy-D-glucose <-> dTDP-4-oxo-2,6-dideoxy-L-mannose in the cytosol. dTDP-4-oxo-2,6-dideoxy-D-glucose 3,5-epimerase, encoded by BATR722_RS16230.
- dTDP-4-oxo-2,6-dideoxy-alpha-D-glucose <-> dTDP-4-oxo-2,6-dideoxy-L-glucose in the cytosol. dTDP-4-oxo-2,6-dideoxy-L-glucose epimerase, encoded by BATR722_RS16230.
- D-Glucosamine 1-phosphate <-> D-Glucosamine 6-phosphate in the cytosol. phosphoglucosamine mutase (EC 5.4.2.10), encoded by 723892.3.1263_3.peg.
- 1,2-Diacyl-sn-glycerol (dihexadecanoyl, n-C16:0) + UDPglucose <-> H+ + Monoglucosyl-1,2 dipalmitoylglycerol + UDP in the cytosol. Palmitoyl-UDP-glucosyltransferase monoglucosyl, encoded by BATR722_RS19775 or BATR722_RS11075.
- Monoglucosyl-1,2 dipalmitoylglycerol + UDPglucose <-> Diglucosyl-1,2 dipalmitoylglycerol + H+ + UDP in the cytosol. Palmitoyl-UDP-glucosyltransferase diglucosyl, encoded by BATR722_RS19775 or BATR722_RS11075.
- 24 CDPglycerol + Diglucosyl-1,2 dipalmitoylglycerol <-> 24 CMP + 24 H+ + Palmitoyllipoteichoic acid (n=24), linked, unsubstituted in the cytosol. palmitoyl-lipoteichoic acid synthesis (n=24), linked, unsubstituted (EC 2.7.8.12), encoded by BATR722_RS06135 or BATR722_RS05020 or BATR722_RS06125 or BATR722_RS05015.
- 24 D-alanine + 24 ATP + Palmitoyllipoteichoic acid (n=24), linked, unsubstituted -> 24 AMP + 24 H2O + Palmitoyllipoteichoic acid (n=24), linked, D-alanine substituted + 24 Diphosphate in the cytosol. Palmitoyl-lipoteichoic acid synthesis n=24 unlinked D-alanine substituted, encoded by BATR722_RS00090.
- Palmitoyllipoteichoic acid (n=24), linked, unsubstituted + 24 UDP-N-acetyl-alpha-D-glucosamine(2-) <-> 24 H+ + Palmitoyllipoteichoic acid (n=24), linked, N-acetyl-D-glucosamine + 24 UDP in the cytosol. palmitoyl-lipoteichoic acid synthesis (n=24), linked, N-acetylglucosamine substituted (EC 2.7.8.-), encoded by BATR722_RS04925.
- Glycerol 3-phosphate + Stearoyl-CoA (n-C18:0CoA) -> 1-octadecanoyl-sn-glycerol 3-phosphate + CoA in the cytosol. Stearoyl-glycerol-3-phosphate O-acyltransferase, encoded by plsY or (BATR722_RS02200 and BATR722_RS03410).
- 1,2-Diacyl-sn-glycerol (dioctadecanoyl, n-C18:0) + UDPglucose -> H+ + Monoglucosyl-1,2 distearoylglycerol + UDP in the cytosol. Stearoyl-UDP-glucosyltransferase monoglucosyl, encoded by BATR722_RS11075 or BATR722_RS19775.
- Monoglucosyl-1,2 distearoylglycerol + UDPglucose -> Diglucosyl-1,2 distearoylglycerol + H+ + UDP in the cytosol. Stearoyl-UDP-glucosyltransferase diglucosyl, encoded by BATR722_RS19775 or BATR722_RS11075.
- 24 CDPglycerol + Diglucosyl-1,2 distearoylglycerol <-> 24 CMP + 24 H+ + Stearoyllipoteichoic acid (n=24), linked, unsubstituted in the cytosol. stearoyl-lipoteichoic acid synthesis (n=24), linked, unsubstituted (EC 2.7.8.12), encoded by BATR722_RS05020 or BATR722_RS06125 or BATR722_RS06135 or BATR722_RS05015.
- 24 D-alanine + 24 ATP + Stearoyllipoteichoic acid (n=24), linked, unsubstituted -> 24 AMP + 24 H2O + 24 Diphosphate + Stearoyllipoteichoic acid (n=24), linked, D-alanine substituted in the cytosol. Stearoyl-lipoteichoic acid synthesis n=24 unlinked D-alanine substituted, encoded by BATR722_RS00090.
- Stearoyllipoteichoic acid (n=24), linked, unsubstituted + 24 UDP-N-acetyl-alpha-D-glucosamine(2-) <-> 24 H+ + Stearoyllipoteichoic acid (n=24), linked, N-acetyl-D-glucosamine + 24 UDP in the cytosol. stearoyl-lipoteichoic acid synthesis (n=24), linked, N-acetylglucosamine substituted (EC 2.7.8.-), encoded by BATR722_RS04925.
- Glycerol 3-phosphate + Tetradecanoyl-CoA (n-C14:0CoA) <-> 1-tetradecanoyl-sn-glycerol 3-phosphate + CoA in the cytosol. Tetradecanoyl-CoA(myristoyl)-glycerol-3-phosphate O-acyltransferase, encoded by plsY or (BATR722_RS02200 and BATR722_RS03410).
- dTDP-4-dehydro-6-deoxy-alpha-D-glucose(2-) + L-glutamate -> 2-Oxoglutarate + dTDP-4-amino-4,6-dideoxy-D-galactose in the cytosol. dTDP-4-amino-4,6-dideoxy-D-glucose transaminase (EC 2.6.1.59), encoded by BATR722_RS04190.
- 24 CDPglycerol + Diglucosyl-1,2 dianteisopentadecanoylglycerol <-> Anteisopentadecanoyllipoteichoic acid (n=24), linked, unsubstituted + 24 CMP + 24 H+ in the cytosol. anteisopentadecanoyl-lipoteichoic acid synthesis (n=24), linked, unsubstituted (EC 2.7.8.12), encoded by BATR722_RS05015 or BATR722_RS06135 or BATR722_RS06125 or BATR722_RS05020.
- Anteisopentadecanoyllipoteichoic acid (n=24), linked, unsubstituted + 24 D-alanine + 24 ATP -> Anteisopentadecanoyllipoteichoic acid (n=24), linked, D-alanine substituted + 24 AMP + 24 H2O + 24 Diphosphate in the cytosol. Anteisopentadecanoyl-lipoteichoic acid synthesis n=24 unlinked D-alanine substituted, encoded by BATR722_RS00090.
- Anteisopentadecanoyllipoteichoic acid (n=24), linked, unsubstituted + 24 UDP-N-acetyl-alpha-D-glucosamine(2-) <-> Anteisopentadecanoyllipoteichoic acid (n=24), linked, N-acetyl-D-glucosamine + 24 H+ + 24 UDP in the cytosol. anteisopentadecanoyl-lipoteichoic acid synthesis (n=24), linked, N-acetylglucosamine substituted (EC 2.7.8.-), encoded by BATR722_RS04925.
- 24 CDPglycerol + Diglucosyl-1,2 dianteisoheptadecanoylglycerol <-> Anteisoheptadecanoyllipoteichoic acid (n=24), linked, unsubstituted + 24 CMP + 24 H+ in the cytosol. anteisoheptadecanoyl-lipoteichoic acid synthesis (n=24), linked, unsubstituted (EC 2.7.8.12), encoded by BATR722_RS06135 or BATR722_RS06125 or BATR722_RS05020 or BATR722_RS05015.
- Anteisoheptadecanoyllipoteichoic acid (n=24), linked, unsubstituted + 24 D-alanine + 24 ATP -> Anteisoheptadecanoyllipoteichoic acid (n=24), linked, D-alanine substituted + 24 AMP + 24 H2O + 24 Diphosphate in the cytosol. Anteisoheptadecanoyl-lipoteichoic acid synthesis n=24 unlinked D-alanine substituted, encoded by BATR722_RS00090.
- Anteisoheptadecanoyllipoteichoic acid (n=24), linked, unsubstituted + 24 UDP-N-acetyl-alpha-D-glucosamine(2-) <-> Anteisoheptadecanoyllipoteichoic acid (n=24), linked, N-acetyl-D-glucosamine + 24 H+ + 24 UDP in the cytosol. anteisoheptadecanoyl-lipoteichoic acid synthesis (n=24), linked, N-acetylglucosamine substituted (EC 2.7.8.-), encoded by BATR722_RS04925.
- H+ + NADPH + UDP-N-acetyl-3-O-(1-carboxyvinyl)-D-glucosamine -> NADP+ + UDP-N-acetylmuramate in the cytosol. UDP-N-acetylenolpyruvoylglucosamine reductase (EC 1.1.1.158), encoded by WP_003329050.1 or BATR722_RS02530.
- L-alanine + ATP + UDP-N-acetylmuramate -> ADP + H+ + phosphate + UDP-N-acetylmuramoyl-L-alanine in the cytosol. UDP-N-acetylmuramoyl-L-alanine synthetase (EC 6.3.2.8), encoded by BATR722_RS15725 or WP_003324990.1.
- ATP + D-Glutamate + UDP-N-acetylmuramoyl-L-alanine -> ADP + H+ + phosphate + UDP-N-acetylmuramoyl-L-alanyl-D-glutamate in the cytosol. UDP-N-acetylmuramoyl-L-alanyl-D-glutamate synthetase (EC 6.3.2.9), encoded by BATR722_RS02545 or WP_013390507.1.
- ATP + L-lysine + UDP-N-acetylmuramoyl-L-alanyl-D-glutamate <-> ADP + H+ + phosphate + UDP-N-acetylmuramoyl-L-alanyl-alpha-D-glutamyl-L-lysine in the cytosol. UDP-N-acetylmuramoyl-L-alanyl-D-glutamate:L-lysine ligase, encoded by WP_003325408.1 or BATR722_RS08800.
- meso-2,6-Diaminoheptanedioate + ATP + UDP-N-acetylmuramoyl-L-alanyl-D-glutamate -> ADP + H+ + phosphate + UDP-N-acetylmuramoyl-L-alanyl-D-gamma-glutamyl-meso-2,6-diaminopimelate in the cytosol. UDP-N-acetylmuramoyl-L-alanyl-D-glutamyl-meso-2,6-diaminopimelate synthetase (EC 6.3.2.13), encoded by BATR722_RS02555.
- D-Alanyl-D-alanine + ATP + UDP-N-acetylmuramoyl-L-alanyl-D-gamma-glutamyl-meso-2,6-diaminopimelate -> ADP + H+ + phosphate + UDP-N-acetylmuramoyl-L-alanyl-D-glutamyl-meso-2,6-diaminopimeloyl-D-alanyl-D-alanine in the cytosol. UDP-N-acetylmuramoyl-L-alanyl-D-glutamyl-meso-2,6-diaminopimeloyl-D-alanyl-D-alanine synthetase (EC 6.3.2.15), no gene assigned.
- Farnesyl diphosphate + 8 Isopentenyl diphosphate -> 8 Diphosphate + Undecaprenyl diphosphate in the cytosol. Undecaprenyl diphosphate synthase (EC 2.5.1.31), encoded by BATR722_RS01880.
- 2-Octaprenyl-6-methoxy-1,4-benzoquinone + S-Adenosyl-L-methionine -> 2-Octaprenyl-3-methyl-6-methoxy-1,4-benzoquinone + S-Adenosyl-L-homocysteine + H+ in the cytosol. URFGTT (EC 2.1.1.-), encoded by 723892.3.1562_13.peg.

Genes: BATR722_RS04925, BATR722_RS00100, BATR722_RS00105, WP_003326358.1, BATR722_RS00095, BATR722_RS00090, WP_003325408.1, BATR722_RS08800, BATR722_RS02550, WP_003329057.1, BATR722_RS05015, BATR722_RS06125, BATR722_RS05020, BATR722_RS06135, BATR722_RS05035, BATR722_RS09860, WP_003328473.1, WP_003329007.1, 723892.3.1210_5_4.peg, BATR722_RS01415, plsY, BATR722_RS03410, BATR722_RS02200, BATR722_RS11075, BATR722_RS19775, BATR722_RS16230, BATR722_RS07115, BATR722_RS00575, BATR722_RS12865, BATR722_RS18175, 723892.3.1263_3.peg, BATR722_RS04190, BATR722_RS06115, BATR722_RS05005, BATR722_RS05010, BATR722_RS04930, BATR722_RS04955, BATR722_RS04940, BATR722_RS04935, BATR722_RS04960, BATR722_RS04945, BATR722_RS02555, WP_003329051.1, BATR722_RS02535, BATR722_RS02545, WP_013390507.1, BATR722_RS15725, WP_003324990.1, WP_003329050.1, BATR722_RS02530, WP_013390637.1, AAHT65_RS04095, BATR722_RS12665, BATR722_RS01880, 723892.3.1562_13.peg